Path2Models BMID000000142724: Biosynthesis of ansamycins
Organism: Riemerella anatipestifer (strain ATCC 11845 / DSM 15868 / JCM 9532 / NCTC 11014)
1 reaction and 2 genes.
The model assigns no subsystems; reactions are grouped by the KEGG pathway of their KEGG reaction, so a group may be only a fragment of its pathway. Arrows are two-way because the pipeline did not curate directions.

- sedoheptulose 7-phosphate(2-) + 1-deoxy-1-imino-D-erythrose 4-phosphate ⇌ 3-amino-3-deoxy-D-fructose 6-phosphate + D-ribose 5-phosphate in the intracellular. sedoheptulose-7-phosphate:D-glyceraldehyde-3-phosphate glycolaldehydetransferase (EC 2.2.1.-, 2.2.1.1), encoded by RA0C_0574 or RA0C_0584.

Genes: RA0C_0574, RA0C_0584